SRR9222262.asm1 (Gibbons-Lab/2021_microbiome_course_data): Inorganic Ion Transport and Metabolism
Organism: an organism or community that the file does not name
58 reactions and 53 genes.
The model file names no subsystems; reactions are grouped by the subsystem or pathway that their identifiers have in BiGG, VMH, KEGG or MetaCyc, so a group may be only a fragment of its pathway.

1. Calcium / sodium antiporter (1:1)
   Calcium [cytosol] + Sodium [periplasm] ⇌ Calcium [periplasm] + Sodium [cytosol]
   Genes: k141_40_34
   Rhea 29255, 29256; MetaNetX MNXR96460

2. Copper (Cu+2) ABC transporter (periplasm), EC 3.6.3.4
   ATP [cytosol] + Copper [cytosol] + H2O [cytosol] → ADP [cytosol] + Copper [periplasm] + H+ [cytosol] + Phosphate [cytosol]
   Genes: k141_14_80 or k141_74_451
   Rhea 10376, 10377; MetaNetX MNXR96950

3. 23dhbsz3  Fe III import
   2-3-dihydroxybenzoylserine trimer-Fe-III [extracellular space] + H+ [periplasm] → 2-3-dihydroxybenzoylserine trimer-Fe-III [periplasm] + H+ [cytosol]
   Genes: k141_53_138 or k141_53_187
   MetaNetX MNXR97373

4. 23dhbsz3 Fe III transport via ABC system periplasm
   ATP [cytosol] + 2-3-dihydroxybenzoylserine trimer-Fe-III [periplasm] + H2O [cytosol] → ADP [cytosol] + 2-3-dihydroxybenzoylserine trimer-Fe-III [cytosol] + H+ [cytosol] + Phosphate [cytosol]
   Genes: k141_21_309 and k141_21_310
   MetaNetX MNXR97371

5. Fe3dhbzs3 Fe III reduction and offloading
   FADH2 + 2 2-3-dihydroxybenzoylserine trimer-Fe-III → 2 2-3-dihydroxybenzoylserine trimer + FAD + 2 Fe2+ + 4 H+  (cytosol)
   MetaNetX MNXR99539

6. 23DHBS polymer hydrolase
   2-3-dihydroxybenzoylserine trimer + H2O → 2-3-dihydroxybenzoylserine dimer + 2,3-dihydroxybenzoylserine + H+  (cytosol)
   MetaNetX MNXR97376

7. 23DHBS polymer hydrolase
   2-3-dihydroxybenzoylserine dimer + H2O → 2 2,3-dihydroxybenzoylserine + H+  (cytosol)
   MetaNetX MNXR97375

8. Iron (Fe+2) transport out via proton antiport (periplasm)
   Fe2+ [cytosol] + H+ [periplasm] → Fe2+ [periplasm] + H+ [cytosol]
   Genes: k141_74_219
   Rhea 29439, 29440; MetaNetX MNXR99506

9. Iron (II) transport via ABC system (periplasm)
   ATP [cytosol] + Fe2+ [periplasm] + H2O [cytosol] → ADP [cytosol] + Fe2+ [cytosol] + H+ [cytosol] + Phosphate [cytosol]
   Genes: k141_59_41 or k141_67_211
   MetaNetX MNXR99504

10. Ferroxidase, EC 1.16.3.1
   4 Fe2+ + 4 H+ + O2 → 4 Iron (Fe3+) + 2 H2O  (cytosol)
   Genes: k141_32_117 or k141_74_664
   Rhea 11148, 11149; KEGG R00078; MetaNetX MNXR99561

11. Iron (II) transport in via proton symport (periplasm)
   Fe2+ [periplasm] + H+ [periplasm] → Fe2+ [cytosol] + H+ [cytosol]
   Genes: k141_76_29
   Rhea 29579, 29580; MetaNetX MNXR99501

12. Ferroxidase, EC 1.16.3.1
   4 Fe2+ + 4 H+ + O2 → 4 Iron (Fe3+) + 2 H2O  (periplasm)
   Rhea 11148, 11149; KEGG R00078; MetaNetX MNXR99561

13. Iron (III) transport via ABC system (periplasm to cytoplasm), EC 3.6.3.30
   ATP [cytosol] + Iron (Fe3+) [periplasm] + H2O [cytosol] → ADP [cytosol] + Iron (Fe3+) [cytosol] + H+ [cytosol] + Phosphate [cytosol]
   Genes: k141_76_12 or (k141_76_12 and k141_77_40)
   Rhea 12332, 12333; MetaNetX MNXR99525

14. Iron transport from ferric-dicitrate via ABC system (periplasm)
   ATP [cytosol] + Fe(III)dicitrate [periplasm] + H2O [cytosol] → ADP [cytosol] + 2 Citrate [cytosol] + Iron (Fe3+) [cytosol] + H+ [cytosol] + Phosphate [cytosol]
   Genes: k141_21_309 or (k141_21_309 and k141_21_310) or (k141_21_310 and k141_74_344)
   MetaNetX MNXR99508

15. Fe-enterobactin transport via ABC system (periplasm), EC 3.6.3.34
   ATP [cytosol] + Fe-enterobactin [periplasm] + H2O [cytosol] → ADP [cytosol] + Fe-enterobactin [cytosol] + H+ [cytosol] + Phosphate [cytosol]
   Genes: (k141_21_309 and k141_21_310) or (k141_21_310 and k141_74_344 and k141_74_345)
   MetaNetX MNXR99546

16. Fe-enterobactin reduction (Fe(III)-unloading)
   FADH2 + 2 Fe-enterobactin → 2 Enterochelin + FAD + 2 Fe2+ + 2 H+  (cytosol)
   MetaNetX MNXR99543

17. Enterochelin transport (secretion periplasm)
   Enterochelin [periplasm] + H+ [periplasm] → Enterochelin [extracellular space] + H+ [cytosol]
   MetaNetX MNXR99548

18. Mercury (Hg+2) ABC transporter (periplasm)
   ATP [cytosol] + H2O [cytosol] + Mercury charged 2 [cytosol] → ADP [cytosol] + H+ [cytosol] + Mercury charged 2 [periplasm] + Phosphate [cytosol]
   Genes: k141_14_80
   MetaNetX MNXR100623

19. Mercury (Hg+2) transport out via proton antiport (periplasm)
   H+ [periplasm] + Mercury charged 2 [cytosol] → H+ [cytosol] + Mercury charged 2 [periplasm]
   Genes: k141_74_219
   MetaNetX MNXR100624

20. Magnesium (+2) transport in via diffusion
   Magnesium [periplasm] → Magnesium [cytosol]
   Genes: k141_42_4
   Rhea 29827, 29828; MetaNetX MNXR101507

21. Magnesium (Mg+2) ABC transporter (ubtake, periplasm), EC 3.6.3.2
   ATP [cytosol] + H2O [cytosol] + Magnesium [periplasm] → ADP [cytosol] + H+ [cytosol] + Magnesium [cytosol] + Phosphate [cytosol]
   Genes: k141_77_200 or (k141_21_143 and k141_42_4)
   Rhea 10260, 10261; MetaNetX MNXR101505

22. Sodium proton antiporter (H:NA is 2) (periplasm)
   2 H+ [periplasm] + Sodium [cytosol] → 2 H+ [cytosol] + Sodium [periplasm]
   Genes: k141_74_436
   Rhea 29251, 29252; MetaNetX MNXR101915

23. Sodium transport out via proton antiport (cytoplasm to periplasm)
   H+ [periplasm] + Sodium [cytosol] → H+ [cytosol] + Sodium [periplasm]
   Genes: k141_21_23 or k141_36_83 or k141_39_95 or k141_66_78
   Rhea 29419, 29420; MetaNetX MNXR101803

24. Ammonia reversible transport (periplasm)
   Ammonium [periplasm] ⇌ Ammonium [cytosol]
   Genes: none (spontaneous)
   Rhea 28747, 28748; MetaNetX MNXR101950

25. O2 transport via diffusion (periplasm)
   O2 [periplasm] ⇌ O2 [cytosol]
   Genes: none (spontaneous)
   MetaNetX MNXR102090

26. Phosphate export via facillated diffusion (periplasm)
   Phosphate [cytosol] → Phosphate [periplasm]
   Genes: k141_67_217

27. Phosphate transport via ABC system (uptake, periplasm), EC 3.6.3.27
   ATP [cytosol] + H2O [cytosol] + Phosphate [periplasm] → ADP [cytosol] + H+ [cytosol] + 2 Phosphate [cytosol]
   Genes: k141_77_21 and k141_77_22 and k141_77_23
   Rhea 24440, 24441; MetaNetX MNXR102870

28. Salmochelin S4 Fe III transport via ABC system periplasm
   ATP [cytosol] + H2O [cytosol] + Salmochelin-S4-Fe-III [periplasm] → ADP [cytosol] + H+ [cytosol] + Phosphate [cytosol] + Salmochelin-S4-Fe-III [cytosol]
   Genes: (k141_21_309 and k141_21_310) or (k141_21_310 and k141_74_344 and k141_74_345)
   MetaNetX MNXR104256

29. Salmochelin S4 Fe III reduction Fe III unloading
   FADH2 + 2 Salmochelin-S4-Fe-III → FAD + 2 Fe2+ + 4 H+ + 2 Salmochelin-S4  (cytosol)
   MetaNetX MNXR104253

30. Salmochelin S4 transport secretion periplasm
   H+ [periplasm] + Salmochelin-S4 [periplasm] → H+ [cytosol] + Salmochelin-S4 [extracellular space]
   MetaNetX MNXR104261

31. Selenite transport via diffusion, cytosol
   Selenite [extracellular space] ⇌ Selenite [cytosol]
   Rhea 34891, 34892; MetaNetX MNXR104325

32. Selenatenate transport via ABC system (periplasm)
   ATP [cytosol] + H2O [cytosol] + Selenate [periplasm] → ADP [cytosol] + H+ [cytosol] + Phosphate [cytosol] + Selenate [cytosol]
   Genes: k141_53_14 or k141_77_40 or (k141_36_27 and k141_53_14)

33. SELt
   Selenate [extracellular space] ⇌ Selenate [cytosol]

34. Selenate transport via proton symport (periplasm)
   2 H+ [periplasm] + Selenate [periplasm] → 2 H+ [cytosol] + Selenate [cytosol]
   Genes: k141_53_14
   MetaNetX MNXR104328

35. Selenite ABC transporter (periplasm)
   ATP [cytosol] + H2O [cytosol] + Selenite [periplasm] → ADP [cytosol] + H+ [cytosol] + Phosphate [cytosol] + Selenite [cytosol]
   Genes: k141_53_14

36. Selenite transport via proton symport (periplasm)
   H+ [periplasm] + Selenite [periplasm] → H+ [cytosol] + Selenite [cytosol]
   Genes: k141_53_14
   MetaNetX MNXR104445

37. Sulfate transport in via proton symport (periplasm to cytoplasm)
   H+ [periplasm] + Sulfate [periplasm] → H+ [cytosol] + Sulfate [cytosol]
   Genes: k141_21_141 or k141_67_90
   Rhea 28574, 28575; MetaNetX MNXR104466

38. Sulfate transport via ABC system (periplasm), EC 3.6.3.25
   ATP [cytosol] + H2O [cytosol] + Sulfate [periplasm] → ADP [cytosol] + H+ [cytosol] + Phosphate [cytosol] + Sulfate [cytosol]
   Genes: k141_21_138 or k141_36_90 or k141_53_14 or (k141_36_27 and k141_53_14) or (k141_36_28 and k141_77_23)
   Rhea 10192, 10193; MetaNetX MNXR104655

39. Thiosulfate transport via ABC system (periplasm), EC 3.6.3.25
   ATP [cytosol] + H2O [cytosol] + Thiosulfate [periplasm] → ADP [cytosol] + H+ [cytosol] + Phosphate [cytosol] + Thiosulfate [cytosol]
   Genes: k141_21_138 or k141_36_90 or k141_53_14 or (k141_36_27 and k141_53_14)
   Rhea 29871, 29872; MetaNetX MNXR104964

40. Cadmium (Cd+2) ABC transporter (periplasm), EC 3.6.3.3, 3.6.3.46
   ATP [cytosol] + Cadmium [cytosol] + H2O [cytosol] → ADP [cytosol] + Cadmium [periplasm] + H+ [cytosol] + Phosphate [cytosol]
   Genes: k141_14_80
   Rhea 12132, 12133; MetaNetX MNXR96495

41. Cadmium (+2) transport in via permease (no H+)
   Cadmium [periplasm] → Cadmium [cytosol]
   Rhea 28707, 28708; MetaNetX MNXR96499

42. Cadmium (Cd+2) transport out via proton antiport (periplasm)
   Cadmium [cytosol] + H+ [periplasm] → Cadmium [periplasm] + H+ [cytosol]
   Genes: k141_74_219
   Rhea 28739, 28740; MetaNetX MNXR96497

43. Chloride transport out via proton antiport (2:1) (periplasm)
   2 Chloride [cytosol] + H+ [periplasm] → 2 Chloride [periplasm] + H+ [cytosol]
   Genes: k141_28_47 or k141_28_88
   Rhea 29567, 29568; MetaNetX MNXR96796

44. Chloride ion transport in via diffusion (periplasm)
   Chloride [periplasm] → Chloride [cytosol]
   Genes: k141_28_47

45. Cobalt (Co+2) ABC transporter (periplasm)
   ATP [cytosol] + Co2+ [cytosol] + H2O [cytosol] → ADP [cytosol] + Co2+ [periplasm] + H+ [cytosol] + Phosphate [cytosol]
   Genes: k141_14_80 or (k141_59_110 and k141_59_26)
   Rhea 32779, 32780; MetaNetX MNXR96819

46. Cobalt II transport via ABC system periplasm I
   ATP [cytosol] + Co2+ [periplasm] + H2O [cytosol] → ADP [cytosol] + Co2+ [cytosol] + H+ [cytosol] + Phosphate [cytosol]
   Genes: k141_74_248 or (k141_59_110 and k141_59_26)
   Rhea 32779, 32780; MetaNetX MNXR96862

47. Cobalt (Co+2) transport out via proton antiport (periplasm)
   Co2+ [cytosol] + H+ [periplasm] → Co2+ [periplasm] + H+ [cytosol]
   Genes: k141_74_219
   MetaNetX MNXR96820

48. Potassium ABC transporter (periplasm), EC 3.6.3.10, 3.6.3.12
   ATP [cytosol] + H2O [cytosol] + Potassium [periplasm] → ADP [cytosol] + H+ [cytosol] + Potassium [cytosol] + Phosphate [cytosol]
   Genes: (k141_21_16 and k141_21_17) or (k141_21_15 and k141_21_16 and k141_21_17) or (k141_21_13 and k141_21_15 and k141_21_16 and k141_21_17)
   Rhea 16777, 16778; MetaNetX MNXR100657

49. Potassium transport out via proton antiport (periplasm)
   H+ [periplasm] + Potassium [cytosol] → H+ [cytosol] + Potassium [periplasm]
   Genes: k141_30_24 or k141_53_236 or k141_53_266
   Rhea 29467, 29468; MetaNetX MNXR100939

50. Potassium transport in via proton symport (periplasm)
   H+ [periplasm] + Potassium [periplasm] → H+ [cytosol] + Potassium [cytosol]
   Genes: k141_39_31 or k141_74_517
   Rhea 28490, 28491; MetaNetX MNXR100951

51. Manganese (Mn+2) transport out via proton antiport (periplasm)
   H+ [periplasm] + Manganese [cytosol] → H+ [cytosol] + Manganese [periplasm]
   Genes: k141_74_219
   MetaNetX MNXR101669

52. Manganese Mn2 transport via ABC system periplasm, EC 3.6.3.35
   ATP [cytosol] + H2O [cytosol] + Manganese [periplasm] → ADP [cytosol] + H+ [cytosol] + Manganese [cytosol] + Phosphate [cytosol]
   Genes: k141_67_139 or k141_67_211 or (k141_67_139 and k141_67_211)
   Rhea 17365, 17366; MetaNetX MNXR101680

53. Nickle (Ni+2) ABC transporter (periplasm), EC 3.6.3.24
   ATP [cytosol] + H2O [cytosol] + Nickel [cytosol] → ADP [cytosol] + H+ [cytosol] + Nickel [periplasm] + Phosphate [cytosol]
   Genes: k141_14_80
   Rhea 15557, 15558; MetaNetX MNXR101955

54. Nickel transport via ABC system (uptake, periplasm), EC 3.6.3.24
   ATP [cytosol] + H2O [cytosol] + Nickel [periplasm] → ADP [cytosol] + H+ [cytosol] + Nickel [cytosol] + Phosphate [cytosol]
   Genes: k141_33_34 or k141_78_73 or (k141_59_110 and k141_59_26)
   Rhea 15557, 15558; MetaNetX MNXR101959

55. Nickle (Ni+2) transport out via proton antiport (periplasm)
   H+ [periplasm] + Nickel [cytosol] → H+ [cytosol] + Nickel [periplasm]
   Genes: k141_74_219
   MetaNetX MNXR101956

56. Zinc (Zn+2) ABC transporter, efflux (periplasm), EC 3.6.3.5
   ATP [cytosol] + H2O [cytosol] + Zinc [cytosol] → ADP [cytosol] + H+ [cytosol] + Phosphate [cytosol] + Zinc [periplasm]
   Genes: k141_14_80
   Rhea 20621, 20622; MetaNetX MNXR105277

57. Zinc (Zn+2) transport via ABC system (periplasm), EC 3.6.3.5
   ATP [cytosol] + H2O [cytosol] + Zinc [periplasm] → ADP [cytosol] + H+ [cytosol] + Phosphate [cytosol] + Zinc [cytosol]
   Genes: k141_67_139 or (k141_67_139 and k141_67_211)
   Rhea 29795, 29796; MetaNetX MNXR105281

58. Zinc (Zn+2) transport out via proton antiport (periplasm)
   H+ [periplasm] + Zinc [cytosol] → H+ [cytosol] + Zinc [periplasm]
   Genes: k141_74_219
   Rhea 28839, 28840; MetaNetX MNXR105278